One subsystem of Thermus thermophilus HB8 SEED model (ModelSEED/ProjectNotebooks), a genome-scale metabolic model of Thermus thermophilus HB8: 6 reactions and 5 genes.

1. Deoxyadenosine:orthophosphate ribosyltransferase, EC 2.4.2.1
   Phosphate + H+ + Deoxyadenosine <-> Adenine + deoxyribose-1-phosphate  (cytosol)
   Genes: (peg.13) or (peg.1746)

2. 2-Deoxy-D-ribose 1-phosphate 1,5-phosphomutase, EC 5.4.2.7
   deoxyribose-1-phosphate <-> deoxyribose-5-phosphate  (cytosol)
   Genes: peg.355

3. 2-Deoxy-D-ribose-5-phosphate acetaldehyde-lyase, EC 4.1.2.4
   deoxyribose-5-phosphate <-> Acetaldehyde + Glyceraldehyde3-phosphate  (cytosol)
   Genes: peg.1384

4. Deoxyribokinase, EC 2.7.1.15
   ADP + deoxyribose-5-phosphate <-> ATP + Thyminose  (cytosol)
   Genes: peg.472

5. Deoxyguanosine:orthophosphate ribosyltransferase, EC 2.4.2.1
   Phosphate + H+ + Deoxyguanosine <-> Guanine + deoxyribose-1-phosphate  (cytosol)
   Genes: (peg.13) or (peg.1746)

6. D-Ribose 1,5-phosphomutase, EC 5.4.2.2
   Ribose 1-phosphate <-> ribose-5-phosphate  (cytosol)
   Genes: peg.355

Subsystem: Deoxyribose and Deoxynucleoside Catabolism